Cardiolipin Biosynthesis CL(a-13:0/i-24:0/18:2(9Z,11Z)/a-17:0)[rac] (SMP0491996)

Organism: Homo sapiens
Category: Metabolite Pathway / Metabolic

Description
Cardiolipin (CL) is an important component of the inner mitochondrial membrane where it constitutes about 20% of the total lipid composition. It is essential for the optimal function of numerous enzymes that are involved in mitochondrial energy metabolism (Wikipedia). Cardiolipin biosynthesis occurs mainly in the mitochondria, but there also exists an alternative synthesis route for CDP-diacylglycerol that takes place in the endoplasmic reticulum. This second route may supplement this pathway. All membrane-localized enzymes are coloured dark green in the image. First, dihydroxyacetone phosphate (or glycerone phosphate) from glycolysis is used by the cytosolic enzyme glycerol-3-phosphate dehydrogenase [NAD(+)] to synthesize sn-glycerol 3-phosphate. Second, the mitochondrial outer membrane enzyme glycerol-3-phosphate acyltransferase esterifies an acyl-group to the sn-1 position of sn-glycerol 3-phosphate to form 1-acyl-sn-glycerol 3-phosphate (lysophosphatidic acid or LPA). Third, the enzyme 1-acyl-sn-glycerol-3-phosphate acyltransferase converts LPA into phosphatidic acid (PA or 1,2-diacyl-sn-glycerol 3-phosphate) by esterifying an acyl-group to the sn-2 position of the glycerol backbone. PA is then transferred to the inner mitochondrial membrane to continue cardiolipin synthesis. Fourth, magnesium-dependent phosphatidate cytidylyltransferase catalyzes the conversion of PA into CDP-diacylglycerol. Fifth, CDP-diacylglycerol--glycerol-3-phosphate 3-phosphatidyltransferase synthesizes phosphatidylglycerophosphate (PGP). Sixth, phosphatidylglycerophosphatase and protein-tyrosine phosphatase dephosphorylates PGP to form phosphatidylglycerol (PG). Last, cardiolipin synthase catalyzes the synthesis of cardiolipin by transferring a phosphatidyl group from a second CDP-diacylglycerol to PG. It requires a divalent metal cation cofactor.

Proteins
Glycerol-3-phosphate dehydrogenase [NAD(+)], cytoplasmic (GPD1, P21695); 1-Acyl-sn-glycerol-3-phosphate acyltransferase epsilon (AGPAT5, Q9NUQ2); Phosphatidate cytidylyltransferase 2 (CDS2, O95674); CDP-diacylglycerol--glycerol-3-phosphate 3-phosphatidyltransferase, mitochondrial (PGS1, Q32NB8); Phosphatidylglycerophosphatase and protein-tyrosine phosphatase 1 (PTPMT1, Q8WUK0); Cardiolipin synthase (CRLS1, Q9UJA2); Glycerol-3-phosphate acyltransferase

Genes in the diagram
GPAM

Metabolites
Anteisotridecanoyl-CoA; CDP-DG(18:2(9Z,11Z)/a-17:0); CDP-DG(a-13:0/i-24:0); Coenzyme A; Cytidine monophosphate; Cytidine triphosphate; Dihydroxyacetone phosphate; Glycerol 3-phosphate; Hydrogen Ion; Isotetracosanoyl-CoA; LysoPA(a-13:0/0:0); NAD; NADH; PA(a-13:0/i-24:0); PG(16:0/16:0); PGP(a-13:0/i-24:0); Phosphate; Pyrophosphate; Water

Reactions among these elements
1. Dihydroxyacetone phosphate + NADH => Glycerol 3-phosphate + NAD; enzyme: Glycerol-3-phosphate dehydrogenase [NAD(+)], cytoplasmic (GPD1)
2. Anteisotridecanoyl-CoA + Glycerol 3-phosphate => Coenzyme A + LysoPA(a-13:0/0:0); enzyme: Glycerol-3-phosphate acyltransferase (GPAM)
3. LysoPA(a-13:0/0:0) + Isotetracosanoyl-CoA => PA(a-13:0/i-24:0) + Coenzyme A; enzyme: 1-Acyl-sn-glycerol-3-phosphate acyltransferase epsilon (AGPAT5)
4. Cytidine triphosphate + PA(a-13:0/i-24:0) => Pyrophosphate + CDP-DG(a-13:0/i-24:0); enzyme: Phosphatidate cytidylyltransferase 2 (CDS2)
5. CDP-DG(a-13:0/i-24:0) + Glycerol 3-phosphate => PGP(a-13:0/i-24:0) + Cytidine monophosphate; enzyme: CDP-diacylglycerol--glycerol-3-phosphate 3-phosphatidyltransferase, mitochondrial (PGS1)

References
PMID 16678169, PMID 21173190, PMID 22409430, PMID 16460752, PMID 18238778, PMID 24549054, PMID 7772607, PMID 14702039, PMID 17974005